Organism: Saccharomyces cerevisiae S288C
Source: YMDB

Reactions of these enzymes among the pathway's metabolites:
1. PA(16:1(11Z)/16:1(11Z)) + Hydrogen Ion + Cytidine triphosphate => Pyrophosphate + CDP-DG(16:1(11Z)/16:1(11Z)); enzyme: Phosphatidate cytidylyltransferase (CDS1), Phosphatidate cytidylyltransferase, mitochondrial (TAM41)
2. CDP-DG(16:1(11Z)/16:1(11Z)) + Glycerol 3-phosphate => PGP(16:1(11Z)/16:1(11Z)) + Hydrogen Ion + Cytidine monophosphate; enzyme: CDP-diacylglycerol--glycerol-3-phosphate 3-phosphatidyltransferase (PGS1)
3. PGP(16:1(11Z)/16:1(11Z)) + Water => Phosphate + PG(16:1(11Z)/16:1(11Z)); enzyme: Phosphatidylglycerophosphatase GEP4, mitochondrial (GEP4)
4. PG(16:1(11Z)/16:1(11Z)) + CDP-DG(18:1(9Z)/22:0) => Cytidine monophosphate + Hydrogen Ion + CL(16:1(11Z)/16:1(11Z)/18:1(9Z)/22:0); enzyme: Cardiolipin synthase (CRD1)
5. CL(16:1(11Z)/16:1(11Z)/18:1(9Z)/22:0) => 1-MLCL(0:0/16:0/16:0/16:0); enzyme: Cld1p (N1P9W4)
6. 2-MLCL(16:0/16:0/16:0/0:0) => CL(16:1(11Z)/16:1(11Z)/18:1(9Z)/22:0); enzyme: Taz1p (N1NWI7)

Proteins:
Probable 1-acyl-sn-glycerol-3-phosphate acyltransferase (SLC1, YDL052C, P33333); Glycerol-3-phosphate O-acyltransferase 1 (GPT1, YBL011W, P32784); Glycerol-3-phosphate O-acyltransferase 2 (GPT2, YKR067W, P36148); Lysophospholipid acyltransferase (ALE1, YOR175C, Q08548); CDP-diacylglycerol--glycerol-3-phosphate 3-phosphatidyltransferase (PGS1, YCL004W, P25578); Phosphatidate cytidylyltransferase (CDS1, YBR029C, P38221); Cardiolipin synthase (CRD1, YDL142C, Q07560); Lipase 5 (TGL5, YOR081C, Q12043); Lipase 4 (TGL4, YKR089C, P36165); Phosphatidylglycerophosphatase GEP4, mitochondrial (GEP4, YHR100C, P38812); Taz1p (N1NWI7); Cld1p (N1P9W4); Mitochondrial distribution and morphology protein 35 (MDM35, YKL053C-A, O60200); Mitochondrial distribution and morphology protein 10 (MDM10, YAL010C, P18409); Maintenance of mitochondrial morphology protein 1 (MMM1, YLL006W, P41800); Mitochondrial distribution and morphology protein 34 (MDM34, YGL219C, P53083); Phosphatidate cytidylyltransferase, mitochondrial (TAM41, YGR046W, P53230); Protein UPS1, mitochondrial (UPS1, YLR193C, Q05776); Lysophosphatidic acid:oleoyl-CoA acyltransferase 1 (LOA1, YPR139C, Q06508); Mitochondrial distribution and morphology protein 12 (MDM12, YOL009C, Q92328)

Metabolites:
Coenzyme A; Glycerol 3-phosphate; Pyrophosphate; LPA(16:0/0:0); Cytidine triphosphate; Palmityl-CoA; Dihydroxyacetone phosphate; Cytidine monophosphate; NADPH; NADP; hexadec-2-enoyl-CoA; palmitoyl-CoA; hydron; water; phosphate; PA(16:0/16:1(9Z)); CL(16:1(11Z)/16:1(11Z)/18:1(9Z)/22:0); 1-MLCL(0:0/16:0/16:0/16:0); 2-MLCL(16:0/16:0/16:0/0:0); CDP-DG(16:1(11Z)/16:1(11Z)); CDP-DG(18:1(9Z)/22:0); PA(16:1(11Z)/16:1(11Z)); PGP(16:1(11Z)/16:1(11Z)); PG(16:1(11Z)/16:1(11Z)); Glycerone phosphate

Pathway: Cardiolipin Biosynthesis CL(16:1(11Z)/16:1(11Z)/18:1(9Z)/22:0) (PW012675)